fosfomycin biosynthesis in Oribacterium sinus F0268
Subsystem of Generated by homology with MetaCyc database (JunGeng/Microbiota-D3), a genome-scale metabolic model of Oribacterium sinus F0268. It holds 4 reactions and 3 genes.

1. phosphonoacetaldehyde reductase;phophonoacetaldehyde reductase (RXN-9009), EC 1.1.1.309
   2-hydroxyethylphosphonate + NAD+ <=> phosphonoacetaldehyde + NADH + H+  (system)
   Genes: WP_007157551.1

2. 2-hydroxyethylphosphonate cytidylyltransferase (RXN-19876)
   2-hydroxyethylphosphonate + CTP => cytidine 5'-{[hydroxy(2-hydroxyethyl)phosphonoyl]phosphate} + diphosphate  (system)
   Genes: WP_007157552.1

3. phosphoenolpyruvate phosphomutase;phosphoenolpyruvate mutase (PHOSPHOENOLPYRUVATE-MUTASE-RXN), EC 5.4.2.9
   phosphoenolpyruvate + H+ <=> 3-phosphonopyruvate  (system)
   Genes: WP_007157552.1

4. phosphonopyruvate decarboxylase;3-phosphonopyruvate decarboxylase (4.1.1.82-RXN), EC 4.1.1.82
   3-phosphonopyruvate + H+ => CO2 + phosphonoacetaldehyde  (system)
   Genes: WP_007157549.1

Genes: WP_007157551.1, WP_007157549.1, WP_007157552.1